Biomass and maintenance functions in Escherichia coli str. K-12 substr. MG1655
Subsystem of coculture (iGEM-IISERP/Dry-Lab-2021), a genome-scale metabolic model of Escherichia coli str. K-12 substr. MG1655. It holds 4 reactions and 2 genes.

1. ATP maintenance requirement (model1ATPM)
   ATP + H2O => H+ + ADP + Phosphate  (cytosol)

2. Nucleoside-triphosphatase (ATP) (model1NTP1)
   ATP + H2O => H+ + ADP + Phosphate  (cytosol)
   Genes: hscC [b0650] or rsgA [b4161]

3. E. coli biomass objective function (iML1515) - core - with 75.37 GAM estimate (model1BIOMASS_Ec_iML1515_core_75p37M)
   0.000223 10-Formyltetrahydrofolate [cytosol] + 0.000223 Pyridoxal 5'-phosphate [cytosol] + 0.253687 L-Threonine [cytosol] + 0.000223 Thiamine diphosphate [cytosol] + 0.000323 Nickel [cytosol] + 0.000691 Manganese [cytosol] + 0.000223 Siroheme [cytosol] + 0.215792 L-Serine [cytosol] + 0.133508 CTP [cytosol] + 0.295792 L-Arginine [cytosol] + 0.241055 L-Aspartate [cytosol] + 0.001831 Nicotinamide adenine dinucleotide [cytosol] + 0.008675 Magnesium [cytosol] + 0.153686 L-Methionine [cytosol] + 0.013013 Ammonium [cytosol] + 0.000341 Zinc [cytosol] + 0.137896 L-Tyrosine [cytosol] + 0.09158 L-Cysteine [cytosol] + 0.000223 S-Adenosyl-L-methionine [cytosol] + 0.056843 L-Tryptophan [cytosol] + 0.343161 L-Lysine [cytosol] + 75.5522 ATP [cytosol] + 0.000223 5,6,7,8-Tetrahydrofolate [cytosol] + 0.026166 DTTP [cytosol] + 0.063814 Phosphatidylethanolamine (dihexadecanoyl, n-C16:0) [periplasm] + 0.027017 DCTP [cytosol] + 2.5e-05 Co2+ [cytosol] + 0.144104 UTP [cytosol] + 0.195193 Potassium [cytosol] + 0.006715 Fe2+ [cytosol] + 0.026166 DATP [cytosol] + 0.000447 Nicotinamide adenine dinucleotide phosphate [cytosol] + 0.26316 L-Glutamate [cytosol] + 0.290529 L-Isoleucine [cytosol] + 0.26316 L-Glutamine [cytosol] + 0.007808 Iron (Fe3+) [cytosol] + 0.513689 L-Alanine [cytosol] + 0.185265 L-Phenylalanine [cytosol] + 0.000223 5,10-Methylenetetrahydrofolate [cytosol] + 0.000709 Copper [cytosol] + 5.5e-05 Undecaprenyl diphosphate [cytosol] + 0.019456 KDO(2)-lipid IV(A) [extracellular space] + 70.0288 H2O [cytosol] + 0.005205 Calcium [cytosol] + 0.612638 Glycine [cytosol] + 0.005205 Chloride [cytosol] + 0.013894 Two disacharide linked murein units, pentapeptide crosslinked tetrapeptide (A2pm->D-ala) (middle of chain) [periplasm] + 0.075214 Phosphatidylethanolamine (dihexadec-9enoyl, n-C16:1) [periplasm] + 0.094738 L-Histidine [cytosol] + 2.6e-05 [2Fe-2S] iron-sulfur cluster [cytosol] + 0.000223 Riboflavin [cytosol] + 0.004338 Sulfate [cytosol] + 0.215096 GTP [cytosol] + 2e-06 Biotin [cytosol] + 0.000223 Protoheme [cytosol] + 0.000223 2-Octaprenyl-6-hydroxyphenol [cytosol] + 0.423162 L-Valine [cytosol] + 0.221055 L-Proline [cytosol] + 7e-06 Molybdate [cytosol] + 0.00026 [4Fe-4S] iron-sulfur cluster [cytosol] + 0.000576 Coenzyme A [cytosol] + 0.241055 L-Asparagine [cytosol] + 0.450531 L-Leucine [cytosol] + 0.027017 DGTP [cytosol] + 0.000223 Flavin adenine dinucleotide oxidized [cytosol] + 9.8e-05 Succinyl-CoA [cytosol] => 75.3772 H+ [cytosol] + 75.3772 ADP [cytosol] + 75.3732 Phosphate [cytosol] + 0.773903 Diphosphate [cytosol]

4. E. coli biomass objective function (iML1515) - WT - with 75.37 GAM estimate (model1BIOMASS_Ec_iML1515_WT_75p37M)
   0.000223 10-Formyltetrahydrofolate [cytosol] + 0.000223 Pyridoxal 5'-phosphate [cytosol] + 0.000605 Two disacharide linked murein units, tripeptide crosslinked tetrapeptide (A2pm->D-ala) (middle of chain) [periplasm] + 0.246506 L-Threonine [cytosol] + 0.00229 Cardiolipin (tetrahexadec-9-enoyl, n-C16:1) [periplasm] + 0.000223 Adenosylcobalamin [cytosol] + 0.000223 Reduced glutathione [cytosol] + 0.000223 Thiamine diphosphate [cytosol] + 0.000307 Nickel [cytosol] + 0.000658 Manganese [cytosol] + 7e-06 Molybdopterin guanine dinucleotide [cytosol] + 0.000223 Siroheme [cytosol] + 0.209684 L-Serine [cytosol] + 0.129799 CTP [cytosol] + 0.000279 Acetyl-CoA [cytosol] + 0.28742 L-Arginine [cytosol] + 0.234232 L-Aspartate [cytosol] + 0.001345 Two linked disacharide tripeptide murein units (uncrosslinked, middle of chain) [periplasm] + 0.000223 5-Methyltetrahydrofolate [cytosol] + 0.001787 Nicotinamide adenine dinucleotide [cytosol] + 0.008253 Magnesium [cytosol] + 0.149336 L-Methionine [cytosol] + 0.012379 Ammonium [cytosol] + 0.000223 Chorismate [cytosol] + 0.000324 Zinc [cytosol] + 0.000223 Ubiquinol-8 [cytosol] + 0.133993 L-Tyrosine [cytosol] + 0.088988 L-Cysteine [cytosol] + 0.000223 S-Adenosyl-L-methionine [cytosol] + 0.055234 L-Tryptophan [cytosol] + 0.333448 L-Lysine [cytosol] + 75.5522 ATP [cytosol] + 0.000223 5,6,7,8-Tetrahydrofolate [cytosol] + 0.024805 DTTP [cytosol] + 0.044164 Phosphatidylethanolamine (dihexadecanoyl, n-C16:0) [periplasm] + 0.010599 Phosphatidylglycerol (dihexadecanoyl, n-C16:0) [periplasm] + 0.154187 Glycogen [cytosol] + 0.025612 DCTP [cytosol] + 0.002944 Cardiolipin (tetrahexadecanoyl, n-C16:0) [periplasm] + 0.00118 Cardiolipin (tetraoctadec-11-enoyl, n-C18:1) [periplasm] + 0.008151 Core oligosaccharide lipid A [extracellular space] + 0.017704 Phosphatidylethanolamine (dioctadec-11-enoyl, n-C18:1) [periplasm] + 2.4e-05 Co2+ [cytosol] + 0.140101 UTP [cytosol] + 0.18569 Potassium [cytosol] + 0.006388 Fe2+ [cytosol] + 0.024805 DATP [cytosol] + 0.000112 Nicotinamide adenine dinucleotide phosphate [cytosol] + 0.255712 L-Glutamate [cytosol] + 0.006744 Spermidine [cytosol] + 0.282306 L-Isoleucine [cytosol] + 0.000223 Heme O [cytosol] + 0.005381 Two linked disacharide tetrapeptide murein units (uncrosslinked, middle of chain) [periplasm] + 0.255712 L-Glutamine [cytosol] + 0.004249 Phosphatidylglycerol (dioctadec-11-enoyl, n-C18:1) [periplasm] + 0.007428 Iron (Fe3+) [cytosol] + 7e-06 Molybdopterin cytosine dinucleotide [cytosol] + 0.499149 L-Alanine [cytosol] + 0.180021 L-Phenylalanine [cytosol] + 0.000223 5,10-Methylenetetrahydrofolate [cytosol] + 0.000223 2-Demethylmenaquinol 8 [cytosol] + 0.000674 Copper [cytosol] + 3e-06 Lipoate (protein bound) [cytosol] + 5.5e-05 Undecaprenyl diphosphate [cytosol] + 70.0288 H2O [cytosol] + 0.004952 Calcium [cytosol] + 0.595297 Glycine [cytosol] + 3.1e-05 Malonyl CoA [cytosol] + 0.005448 Two disacharide linked murein units, tetrapeptide corsslinked tetrapeptide (A2pm->D-ala) (middle of chain) [periplasm] + 0.000223 Menaquinol 8 [cytosol] + 0.004952 Chloride [cytosol] + 0.03435 Phosphatidylethanolamine (dihexadec-9enoyl, n-C16:1) [periplasm] + 0.092056 L-Histidine [cytosol] + 2.5e-05 [2Fe-2S] iron-sulfur cluster [cytosol] + 0.000223 Riboflavin [cytosol] + 0.008244 Phosphatidylglycerol (dihexadec-9-enoyl, n-C16:1) [periplasm] + 0.004126 Sulfate [cytosol] + 0.03327 Putrescine [cytosol] + 0.209121 GTP [cytosol] + 2e-06 Biotin [cytosol] + 0.000223 Protoheme [cytosol] + 0.000335 Nicotinamide adenine dinucleotide phosphate - reduced [cytosol] + 0.411184 L-Valine [cytosol] + 0.214798 L-Proline [cytosol] + 7e-06 Molybdate [cytosol] + 0.000248 [4Fe-4S] iron-sulfur cluster [cytosol] + 4.5e-05 Nicotinamide adenine dinucleotide - reduced [cytosol] + 0.000168 Coenzyme A [cytosol] + 0.234232 L-Asparagine [cytosol] + 0.437778 L-Leucine [cytosol] + 0.000223 Enterochelin [cytosol] + 0.000673 Three disacharide linked murein units (tetrapeptide crosslinked tetrapeptide (A2pm->D-ala) & tetrapeptide corsslinked tetrapeptide (A2pm->D-ala)) (middle of chain) [periplasm] + 0.025612 DGTP [cytosol] + 0.000223 Flavin adenine dinucleotide oxidized [cytosol] + 9.8e-05 Succinyl-CoA [cytosol] => 75.3772 H+ [cytosol] + 75.3772 ADP [cytosol] + 75.3732 Phosphate [cytosol] + 0.749831 Diphosphate [cytosol]